One subsystem of 1262815.0 (lanl/friendlyNets), a genome-scale metabolic model of Clostridium sp. CAG:508: 3 reactions and 1 gene.
The model file names no subsystems; reactions are grouped by the subsystem or pathway that their identifiers have in BiGG, VMH, KEGG or MetaCyc, so a group may be only a fragment of its pathway.

reaction | equation | compartment | EC | gene rule | PMID
sn-Glycerol-3-phosphate:NADP+ 2-oxidoreductase | NADP + Glycerol-3-phosphate ⇌ NADPH + Glycerone-phosphate + H+ | cytosol | 1.1.1.94 | CDC31989.1 | -
sn-Glycerol-3-phosphate:NAD+ 2-oxidoreductase | NAD + Glycerol-3-phosphate ⇌ NADH + H+ + Glycerone-phosphate | cytosol | 1.1.1.8, 1.1.1.94 | CDC31989.1 | -
CTP:sn-glycerol-3-phosphate cytidylyltransferase | CTP + Glycerol-3-phosphate → PPi + CDPglycerol | cytosol | 2.7.7.39 | - | -

Subsystem: Glycerophospholipid metabolism